mupirocin biosynthesis in an organism or community that the file does not name
Subsystem of myb71 (jotech/gapseq), a genome-scale metabolic model of an organism or community that the file does not name. It holds 3 reactions and 9 genes.

reaction | equation | compartment | EC | gene rule | PMID
Malonyl-CoA:[acyl-carrier-protein] S-malonyltransferase | Malonyl-CoA + ACP → CoA + Malonyl-acyl-carrierprotein- | cytosol | 2.3.1.85, 2.3.1.86 | MYb71_1_1340 or MYb71_1_309 or MYb71_1_506 or MYb71_1_622 or MYb71_1_947 or MYb71_2_1190 or MYb71_2_772 or MYb71_3_230 | -
malonyl-[acyl-carrier-protein] carboxy-lyase | H+ + Malonyl-acyl-carrierprotein- → CO2 + Acetyl-ACP | cytosol | 2.3.1.-, 2.3.1.41, 4.1.1.- | - | -
dTDP-4-amino-4,6-dideoxy-D-glucose acetyltransferase | Acetyl-CoA + dTDP-4-amino-4,6-dideoxy-D-galactose → H+ + CoA + dTDP-4-acetamido-4,6-dideoxy-D-galactose | cytosol | 4.6.1.12 | MYb71_1_1448 or MYb71_1_506 | -